blankName (saracardoso/Metabolic_Models): Beta-alanine metabolism
Organism: Homo sapiens
13 reactions and 19 genes.

reaction | equation | compartment | EC | gene rule | PMID
MAR04078 | H2O + O2 + spermine -> 3-amino-propanal + H2O2 + spermidine | cytosol | 1.5.3.17 | SMOX | - Closed in the default model.
MAR04079 | 3-amino-propanal + H2O + NADP+ -> beta-alanine + 2 H+ + NADPH | cytosol | 1.2.1.3 | ALDH3A2 or ALDH2 or ALDH1B1 or ALDH9A1 or ALDH7A1 | - Closed in the default model.
MAR04425 | ATP + beta-alanine + histidine -> AMP + carnosine + H+ + PPi | cytosol | 6.3.2.11 | CARNS1 | 448355, 487087
MAR04427 | carnosine + H2O -> beta-alanine + histidine | cytosol | 3.4.13.3, 3.4.13.20 | CNDP2 or CNDP1 | 2334521, 4026801 Closed in the default model.
MAR07993 | 3-amino-propanal + H2O + NAD+ -> beta-alanine + 2 H+ + NADH | cytosol | 1.2.1.3 | ALDH3A2 or ALDH2 or ALDH1B1 or ALDH9A1 or ALDH7A1 | - Closed in the default model.
MAR07991 | H2O + O2 + spermidine -> 1,3-diaminopropane + 4-aminobutanal + H2O2 | cytosol | - | - | -
MAR07992 | 1,3-diaminopropane + H2O + O2 -> 3-amino-propanal + H+ + H2O2 + NH3 | cytosol | 1.4.3.6, 1.4.3.21, 1.4.3.22 | AOC1 or AOC3 or AOC2 | - Closed in the default model.
1, 3-Diaminopropane:Oxygen Oxidoreductase (Deaminating) | 1,3-diaminopropane + H2O + O2 -> 3-amino-propanal + H2O2 + NH4+ | cytosol | 1.4.3.6 | AOC1 or AOC3 or AOC2 | 15035803, 8920635, 9653080 Closed in the default model.
MAR04689 | 4-aminobutanal + H2O + NAD+ -> 4-aminobutyrate + 2 H+ + NADH | cytosol | - | ALDH9A1 | -
MAR04174 | aspartate + H+ -> beta-alanine + CO2 | cytosol | 4.1.1.11, 4.1.1.15 | GAD1 or GAD2 | 10411630, 12887686, 1516767, 2878977, 6387051, 6707648 Closed in the default model.
MAR04330 | 3-oxopropanoate + glutamate <-> AKG + beta-alanine | mitochondria | 2.6.1.55, 2.6.1.19 | ABAT | 10447691, 23842, 3113494, 3132542, 4154214, 4719123, 7851425
MAR04347 | 3-ureidopropionate + H+ + H2O -> beta-alanine + CO2 + NH3 | cytosol | 3.5.1.6 | UPB1 | 10542323, 15638804, 3678231 Closed in the default model.
MAR04735 | acrylyl-CoA + H2O <-> 3-hydroxypropionyl-CoA | mitochondria | 4.2.1.17 | HADHA and EHHADH and ECHS1 | 10671535

Genes: SMOX, ALDH3A2, ALDH2, ALDH1B1, ALDH9A1, ALDH7A1, GAD1, GAD2, ABAT, UPB1, CARNS1, CNDP2, CNDP1, HADHA, EHHADH, ECHS1, AOC1, AOC3, AOC2